Pathway: Pentose phosphate pathway - Dehalococcoides mccartyi VS
KEGG pathway dev00030
Organism: Dehalococcoides mccartyi VS (Prokaryotes > Bacteria > Chloroflexota > Dehalococcoides)
Derived from the reference map by orthology, which does not show that the pathway is active here.
Class: Metabolism > Carbohydrate metabolism

The pentose phosphate pathway is a process of glucose turnover that produces NADPH as reducing equivalents and pentoses as essential parts of nucleotides. There are two different phases in the pathway. One is irreversible oxidative phase in which glucose-6P is converted to ribulose-5P by oxidative decarboxylation, and NADPH is generated. The other is reversible non-oxidative phase in which phosphorylated sugars are interconverted to generate xylulose-5P, ribulose-5P, and ribose-5P. Phosphoribosyl pyrophosphate (PRPP) formed from ribose-5P is an activated compound used in the biosynthesis of histidine and purine/pyrimidine nucleotides. This pathway map also shows the Entner-Doudoroff pathway where 6-P-gluconate is dehydrated and then cleaved into pyruvate and glyceraldehyde-3P.

[Pentose phosphate pathway, non-oxidative phase, fructose-6P => ribose-5P (module M00007, complete in this genome)]
1) D-Fructose 6-phosphate + D-Glyceraldehyde 3-phosphate <=> D-Erythrose 4-phosphate + D-Xylulose 5-phosphate (R01067, EC 2.2.1.1). Catalysed by transketolase: tktA (DhcVS_584).
2) D-Erythrose 4-phosphate + D-Fructose 6-phosphate <=> Sedoheptulose 7-phosphate + D-Glyceraldehyde 3-phosphate. Sedoheptulose 7-phosphate + D-Glyceraldehyde 3-phosphate <=> D-Erythrose 4-phosphate + D-Fructose 6-phosphate (R08575, EC 2.2.1.2). Catalysed by transaldolase: DhcVS_1190.
3) Sedoheptulose 7-phosphate + D-Glyceraldehyde 3-phosphate <=> D-Ribose 5-phosphate + D-Xylulose 5-phosphate (R01641, EC 2.2.1.1). Catalysed by transketolase: tktA.
4) D-Xylulose 5-phosphate <=> D-Ribulose 5-phosphate. D-Ribulose 5-phosphate <=> D-Xylulose 5-phosphate (R01529, EC 5.1.3.1). Catalysed by ribulose-phosphate 3-epimerase: DhcVS_582.
5) D-Ribulose 5-phosphate <=> D-Ribose 5-phosphate. D-Ribose 5-phosphate <=> D-Ribulose 5-phosphate (R01056, EC 5.3.1.6). Catalysed by ribose 5-phosphate isomerase B: rpiB (DhcVS_583).

[Pentose phosphate pathway (Pentose phosphate cycle) (module M00004, partly present)]
1) beta-D-Glucose 6-phosphate => D-Glucono-1,5-lactone 6-phosphate. Reaction R02736 or R10907. No gene is listed for this step.
2) D-Glucono-1,5-lactone 6-phosphate => 6-Phospho-D-gluconate. Reaction R02035. No gene is listed for this step.
3) 6-Phospho-D-gluconate => D-Ribulose 5-phosphate. Reaction R01528 or R10221. No gene is listed for this step.
4) D-Ribulose 5-phosphate <=> D-Xylulose 5-phosphate. Reaction R01529 (DhcVS_582), as in step 4 of module M00007.
5) From the product of step 3: D-Ribulose 5-phosphate <=> D-Ribose 5-phosphate. Reaction R01056 (rpiB), as in step 5 of module M00007.
6) D-Ribose 5-phosphate + D-Xylulose 5-phosphate <=> Sedoheptulose 7-phosphate + D-Glyceraldehyde 3-phosphate. Reaction R01641 (tktA), as in step 3 of module M00007.
7) Sedoheptulose 7-phosphate + D-Glyceraldehyde 3-phosphate <=> D-Erythrose 4-phosphate + D-Fructose 6-phosphate. Reaction R08575 (DhcVS_1190), as in step 2 of module M00007.
8) D-Erythrose 4-phosphate + D-Xylulose 5-phosphate <=> D-Fructose 6-phosphate + D-Glyceraldehyde 3-phosphate. Reaction R01067 (tktA), as in step 1 of module M00007.
9) D-Fructose 6-phosphate <=> alpha-D-Glucose 6-phosphate. alpha-D-Glucose 6-phosphate <=> D-Fructose 6-phosphate (R13199, EC 5.3.1.9). Catalysed by glucose/mannose-6-phosphate isomerase: pgi (DhcVS_450).
10) alpha-D-Glucose 6-phosphate <=> beta-D-Glucose 6-phosphate (R02739, EC 5.3.1.9). Catalysed by glucose/mannose-6-phosphate isomerase: pgi.

[Further reactions]
- D-Fructose 6-phosphate => D-Fructose 1,6-bisphosphate. ATP + D-Fructose 6-phosphate <=> ADP + D-Fructose 1,6-bisphosphate (R00756, EC 2.7.1.11). Catalysed by 6-phosphofructokinase 2: DhcVS_1128.
- D-Fructose 1,6-bisphosphate <=> D-Glyceraldehyde 3-phosphate. D-Fructose 1,6-bisphosphate <=> Glycerone phosphate + D-Glyceraldehyde 3-phosphate (R01068, EC 4.1.2.13). Catalysed by fructose 1,6-bisphosphate aldolase/phosphatase: fbp (DhcVS_1007).
- D-Ribose 5-phosphate <=> 5-Phospho-alpha-D-ribose 1-diphosphate. ATP + D-Ribose 5-phosphate <=> AMP + 5-Phospho-alpha-D-ribose 1-diphosphate (R01049, EC 2.7.6.1). Catalysed by ribose-phosphate pyrophosphokinase: prs (DhcVS_377).
- D-Fructose 1,6-bisphosphate => D-Fructose 6-phosphate. D-Fructose 1,6-bisphosphate + H2O <=> D-Fructose 6-phosphate + Orthophosphate (R00762, EC 3.1.3.11). Catalysed by fructose 1,6-bisphosphate aldolase/phosphatase: fbp.
- alpha-D-Glucose 6-phosphate <=> beta-D-Fructose 6-phosphate (R02740, EC 5.3.1.9). Catalysed by glucose/mannose-6-phosphate isomerase: pgi.
- D-Ribose <=> D-Ribose 5-phosphate. ATP + D-Ribose <=> ADP + D-Ribose 5-phosphate (R01051, EC 2.7.1.15). Catalysed by ribokinase: DhcVS_618.
- Deoxyribose <=> 2-Deoxy-D-ribose 5-phosphate. 2-Deoxy-D-ribose 5-phosphate + ADP <=> Deoxyribose + ATP (R02750, EC 2.7.1.15). Catalysed by ribokinase: DhcVS_618.

[Compounds on the reference map, across all species]
Pyruvate; D-Glucose; D-Fructose 6-phosphate; D-Ribose 5-phosphate; D-Glyceraldehyde 3-phosphate; 5-Phospho-alpha-D-ribose 1-diphosphate; D-Ribose; 3-Phospho-D-glycerate; D-Glucono-1,5-lactone; D-Ribulose 5-phosphate; 2-Dehydro-3-deoxy-D-gluconate; beta-D-Glucose; D-Xylulose 5-phosphate; D-Gluconic acid; D-Glycerate; D-Erythrose 4-phosphate; 6-Phospho-D-gluconate; D-Fructose 1,6-bisphosphate; D-Glyceraldehyde; alpha-D-Ribose 1-phosphate; 2-Phospho-D-glycerate; alpha-D-Glucose 6-phosphate; 2-Deoxy-D-ribose 1-phosphate; 2-Deoxy-D-ribose 5-phosphate; D-Ribose 1,5-bisphosphate; beta-D-Glucose 6-phosphate; D-Ribulose 1,5-bisphosphate; 6-Phospho-2-dehydro-D-gluconate; D-Glucono-1,5-lactone 6-phosphate; Deoxyribose; Sedoheptulose; 2-Amino-2-deoxy-D-gluconate; 2-Dehydro-3-deoxy-6-phospho-D-gluconate; Sedoheptulose 7-phosphate; D-arabino-Hex-3-ulose 6-phosphate; 2-Keto-D-gluconic acid; D-Glucosaminate-6-phosphate

[Modules complete in this genome]
- PRPP biosynthesis, ribose-5P => PRPP (M00005)
- Pentose phosphate pathway, non-oxidative phase, fructose-6P => ribose-5P (M00007)

[Related pathways]
- Glycolysis / Gluconeogenesis; Pentose and glucuronate interconversions; Galactose metabolism; Purine metabolism; Pyrimidine metabolism; Histidine metabolism; Glyoxylate and dicarboxylate metabolism; Vitamin B6 metabolism
